One subsystem of Lactobacillus rhamnosus MTCC 5462 (Tjmoutinho/Lactobacillus), a genome-scale metabolic model of Lacticaseibacillus rhamnosus MTCC 5462: 108 reactions and 150 genes (part 1 of 2).
The model file names no subsystems; reactions are grouped by the subsystem or pathway that their identifiers have in BiGG, VMH, KEGG or MetaCyc, so a group may be only a fragment of its pathway.

1. hydrogenase (ubiquinone-8: 2 protons), EC 1.18.99.1
   2 H+ [cytosol] + H2 [cytosol] + Ubiquinone-8 [cytosol] → 2 H+ [extracellular] + Ubiquinol-8 [cytosol]
   Genes: 947828_._9_._peg_._1034 or 947828_._9_._peg_._1035 or 947828_._9_._peg_._3322 or 947828_._9_._peg_._3323 or 947828_._9_._peg_._3324 or 947828_._9_._peg_._3325 or 947828_._9_._peg_._3326

2. L-methionine R-oxide transport via ABC system
   H2O [cytosol] + ATP [cytosol] + L-methionine R-oxide [extracellular] → ADP [cytosol] + Phosphate [cytosol] + H+ [cytosol] + L-methionine R-oxide [cytosol]
   Genes: (947828_._9_._peg_._2058 or 947828_._9_._peg_._3374 or 947828_._9_._peg_._3375) and 947828_._9_._peg_._3381

3. Lead (Pb+2) ABC transporter
   H2O [cytosol] + ATP [cytosol] + Pb [cytosol] → ADP [cytosol] + Phosphate [cytosol] + H+ [cytosol] + Pb [extracellular]
   Genes: 947828_._9_._peg_._2609 or 947828_._9_._peg_._3189 or 947828_._9_._peg_._479 or 947828_._9_._peg_._482

4. oligopeptide-transporting ATPase, EC 3.6.3.23, 3.A.1.5.-
   H2O [cytosol] + ATP [cytosol] + L-alanylglycine [extracellular] → ADP [cytosol] + Phosphate [cytosol] + H+ [cytosol] + L-alanylglycine [cytosol]
   Genes: (947828_._9_._peg_._247 or 947828_._9_._peg_._248 or 947828_._9_._peg_._825) or (947828_._9_._peg_._246 or 947828_._9_._peg_._697 or 947828_._9_._peg_._827 or 947828_._9_._peg_._828) or (947828_._9_._peg_._249 or 947828_._9_._peg_._694 or 947828_._9_._peg_._695 or 947828_._9_._peg_._826) or (947828_._9_._peg_._1901 or 947828_._9_._peg_._1902 or 947828_._9_._peg_._245 or 947828_._9_._peg_._3418 or 947828_._9_._peg_._3419 or 947828_._9_._peg_._3420 or 947828_._9_._peg_._3629 or 947828_._9_._peg_._3648 or 947828_._9_._peg_._829 or 947828_._9_._peg_._970 or 947828_._9_._peg_._989)

5. Dipeptide transport via ABC system (ala-thr), EC 3.A.1.5.-
   H2O [cytosol] + ATP [cytosol] + ala-L-Thr-L [extracellular] → ADP [cytosol] + Phosphate [cytosol] + H+ [cytosol] + ala-L-Thr-L [cytosol]
   Genes: (947828_._9_._peg_._247 or 947828_._9_._peg_._248 or 947828_._9_._peg_._825) or (947828_._9_._peg_._246 or 947828_._9_._peg_._697 or 947828_._9_._peg_._827 or 947828_._9_._peg_._828) or (947828_._9_._peg_._249 or 947828_._9_._peg_._694 or 947828_._9_._peg_._695 or 947828_._9_._peg_._826) or (947828_._9_._peg_._1901 or 947828_._9_._peg_._1902 or 947828_._9_._peg_._245 or 947828_._9_._peg_._3418 or 947828_._9_._peg_._3419 or 947828_._9_._peg_._3420 or 947828_._9_._peg_._3629 or 947828_._9_._peg_._3648 or 947828_._9_._peg_._829 or 947828_._9_._peg_._970 or 947828_._9_._peg_._989)

6. Dipeptide transport via ABC system (ala-glu), EC 3.A.1.5.-
   H2O [cytosol] + ATP [cytosol] + ala-L-glu-L [extracellular] → ADP [cytosol] + Phosphate [cytosol] + H+ [cytosol] + ala-L-glu-L [cytosol]
   Genes: (947828_._9_._peg_._247 or 947828_._9_._peg_._248 or 947828_._9_._peg_._825) or (947828_._9_._peg_._246 or 947828_._9_._peg_._697 or 947828_._9_._peg_._827 or 947828_._9_._peg_._828) or (947828_._9_._peg_._249 or 947828_._9_._peg_._694 or 947828_._9_._peg_._695 or 947828_._9_._peg_._826) or (947828_._9_._peg_._1901 or 947828_._9_._peg_._1902 or 947828_._9_._peg_._245 or 947828_._9_._peg_._3418 or 947828_._9_._peg_._3419 or 947828_._9_._peg_._3420 or 947828_._9_._peg_._3629 or 947828_._9_._peg_._3648 or 947828_._9_._peg_._829 or 947828_._9_._peg_._970 or 947828_._9_._peg_._989)

7. salicin transport via PEP:Pyr PTS
   Phosphoenolpyruvate [cytosol] + Salicin [extracellular] ⇌ Pyruvate [cytosol] + Salicin-6P [cytosol]
   Genes: (947828_._9_._peg_._1016 or 947828_._9_._peg_._3255 or 947828_._9_._peg_._3256 or 947828_._9_._peg_._3257) and (947828_._9_._peg_._1016 or 947828_._9_._peg_._3255 or 947828_._9_._peg_._3256 or 947828_._9_._peg_._3257) and (947828_._9_._peg_._1016 or 947828_._9_._peg_._3255 or 947828_._9_._peg_._3256 or 947828_._9_._peg_._3257) and (947828_._9_._peg_._516 or 947828_._9_._peg_._517 or 947828_._9_._peg_._518)

8. D-glucosamine transport via PEP:Pyr PTS
   Phosphoenolpyruvate [cytosol] + GLUM [extracellular] ⇌ Pyruvate [cytosol] + D-Glucosamine phosphate [cytosol]
   Genes: 947828_._9_._peg_._516 or 947828_._9_._peg_._517 or 947828_._9_._peg_._518

9. D-fructose transport via PEP:Pyr PTS
   Phosphoenolpyruvate [cytosol] + D-Fructose [extracellular] ⇌ Pyruvate [cytosol] + D-fructose-1-phosphate [cytosol]
   Genes: (947828_._9_._peg_._516 or 947828_._9_._peg_._517 or 947828_._9_._peg_._518) and 947828_._9_._peg_._2197 and 947828_._9_._peg_._2197

10. mannitol transport via PEP:Pyr PTS
   Phosphoenolpyruvate [cytosol] + D-Mannitol [extracellular] ⇌ Pyruvate [cytosol] + D-mannitol-1-phosphate [cytosol]
   Genes: (947828_._9_._peg_._2028 or 947828_._9_._peg_._2029) and (947828_._9_._peg_._2032 or 947828_._9_._peg_._2033 or 947828_._9_._peg_._2034) and (947828_._9_._peg_._2032 or 947828_._9_._peg_._2033 or 947828_._9_._peg_._2034) and (947828_._9_._peg_._516 or 947828_._9_._peg_._517 or 947828_._9_._peg_._518)

11. maltose transport via PEP:Pyr PTS
   Phosphoenolpyruvate [cytosol] + Maltose [extracellular] ⇌ Pyruvate [cytosol] + maltose-6-phosphate [cytosol]
   Genes: (947828_._9_._peg_._1783 or 947828_._9_._peg_._1784) and (947828_._9_._peg_._1783 or 947828_._9_._peg_._1784) and (947828_._9_._peg_._516 or 947828_._9_._peg_._517 or 947828_._9_._peg_._518)

12. sucrose transport via PEP:Pyr PTS
   Phosphoenolpyruvate [cytosol] + Sucrose [extracellular] ⇌ Pyruvate [cytosol] + 6-Phosphosucrose [cytosol]
   Genes: 947828_._9_._peg_._516 or 947828_._9_._peg_._517 or 947828_._9_._peg_._518

13. Galactitol transport via PEP:Pyr PTS
   Phosphoenolpyruvate [cytosol] + Dulcose [extracellular] ⇌ Pyruvate [cytosol] + Galactitol 1-phosphate [cytosol]
   Genes: (947828_._9_._peg_._516 or 947828_._9_._peg_._517 or 947828_._9_._peg_._518) and 947828_._9_._peg_._1717 and 947828_._9_._peg_._2325

14. N-Acetyl-D-glucosamine transport via PEP:Pyr PTS
   Phosphoenolpyruvate [cytosol] + N-Acetyl-D-glucosamine [extracellular] ⇌ Pyruvate [cytosol] + N-Acetyl-D-glucosamine 6-phosphate [cytosol]
   Genes: 947828_._9_._peg_._516 or 947828_._9_._peg_._517 or 947828_._9_._peg_._518

15. arbutin transport via PEP:Pyr PTS
   Phosphoenolpyruvate [cytosol] + Ursin [extracellular] ⇌ Pyruvate [cytosol] + Arbutin-6P [cytosol]
   Genes: (947828_._9_._peg_._1016 or 947828_._9_._peg_._3255 or 947828_._9_._peg_._3256 or 947828_._9_._peg_._3257) and (947828_._9_._peg_._1016 or 947828_._9_._peg_._3255 or 947828_._9_._peg_._3256 or 947828_._9_._peg_._3257) and (947828_._9_._peg_._1016 or 947828_._9_._peg_._3255 or 947828_._9_._peg_._3256 or 947828_._9_._peg_._3257) and (947828_._9_._peg_._516 or 947828_._9_._peg_._517 or 947828_._9_._peg_._518)

16. Lactose transport via PEP:Pyr PTS
   Phosphoenolpyruvate [cytosol] + LACT [extracellular] ⇌ Pyruvate [cytosol] + Lactose-6-phosphate [cytosol]
   Genes: 947828_._9_._peg_._2637 or 947828_._9_._peg_._2637

17. D-sorbitol transport via PEP:Pyr PTS
   Phosphoenolpyruvate [cytosol] + Sorbitol [extracellular] ⇌ Pyruvate [cytosol] + Sorbitol 6-phosphate [cytosol]
   Genes: (947828_._9_._peg_._516 or 947828_._9_._peg_._517 or 947828_._9_._peg_._518) and 947828_._9_._peg_._1812 and 947828_._9_._peg_._1815

18. D-mannose transport via PEP:Pyr PTS
   Phosphoenolpyruvate [cytosol] + D-Mannose [extracellular] ⇌ Pyruvate [cytosol] + D-mannose-6-phosphate [cytosol]
   Genes: (947828_._9_._peg_._1950 or 947828_._9_._peg_._1951 or 947828_._9_._peg_._2282 or 947828_._9_._peg_._806) or ((947828_._9_._peg_._1952 or 947828_._9_._peg_._2261) and (947828_._9_._peg_._516 or 947828_._9_._peg_._517 or 947828_._9_._peg_._518) and 947828_._9_._peg_._1953 and 947828_._9_._peg_._1953)

19. D-glucose transport via PEP:Pyr PTS
   D-Glucose [extracellular] + Phosphoenolpyruvate [cytosol] ⇌ Pyruvate [cytosol] + D-glucose-6-phosphate [cytosol]
   Genes: (947828_._9_._peg_._516 or 947828_._9_._peg_._517 or 947828_._9_._peg_._518) or ((947828_._9_._peg_._1783 or 947828_._9_._peg_._1784) and (947828_._9_._peg_._1783 or 947828_._9_._peg_._1784))

20. trehalose transport via PEP:Pyr PTS
   Phosphoenolpyruvate [cytosol] + TRHL [extracellular] ⇌ Pyruvate [cytosol] + Trehalose 6-phosphate [cytosol]
   Genes: 947828_._9_._peg_._516 or 947828_._9_._peg_._517 or 947828_._9_._peg_._518

21. cellobiose transport via PEP:Pyr PTS
   Phosphoenolpyruvate [cytosol] + CELB [extracellular] ⇌ Pyruvate [cytosol] + cellobiose 6-phoshate [cytosol]
   Genes: ((947828_._9_._peg_._1938 or 947828_._9_._peg_._3376 or 947828_._9_._peg_._3377 or 947828_._9_._peg_._3378) and (947828_._9_._peg_._2223 or 947828_._9_._peg_._3364)) or (947828_._9_._peg_._1100 or 947828_._9_._peg_._1940 or 947828_._9_._peg_._3354)

22. Cadmium-translocating P-type ATPase, EC 3.6.3.3, 3.6.3.46, 3.A.3.-.-
   H2O [cytosol] + ATP [cytosol] + Cd2+ [cytosol] → ADP [cytosol] + Phosphate [cytosol] + H+ [cytosol] + Cd2+ [extracellular]
   Genes: 947828_._9_._peg_._2609 or 947828_._9_._peg_._3189 or 947828_._9_._peg_._479 or 947828_._9_._peg_._482

23. ATP phosphohydrolase (glycerol-3-phosphate-importing), EC 3.6.3.20, 7.6.2.j
   H2O [cytosol] + ATP [cytosol] + Glycerol-3-phosphate [extracellular] → ADP [cytosol] + Phosphate [cytosol] + H+ [cytosol] + Glycerol-3-phosphate [cytosol]
   Genes: 947828_._9_._peg_._1866 or 947828_._9_._peg_._1865

24. H2Ot5
   H2O [cytosol] → H2O [extracellular]

25. oligopeptide-transporting ATPase, EC 3.6.3.23, 3.A.1.5.-
   H2O [cytosol] + ATP [cytosol] + Cys-Gly [extracellular] → ADP [cytosol] + Phosphate [cytosol] + H+ [cytosol] + Cys-Gly [cytosol]
   Genes: (947828_._9_._peg_._247 or 947828_._9_._peg_._248 or 947828_._9_._peg_._825) or (947828_._9_._peg_._246 or 947828_._9_._peg_._697 or 947828_._9_._peg_._827 or 947828_._9_._peg_._828) or (947828_._9_._peg_._249 or 947828_._9_._peg_._694 or 947828_._9_._peg_._695 or 947828_._9_._peg_._826) or (947828_._9_._peg_._1901 or 947828_._9_._peg_._1902 or 947828_._9_._peg_._245 or 947828_._9_._peg_._3418 or 947828_._9_._peg_._3419 or 947828_._9_._peg_._3420 or 947828_._9_._peg_._3629 or 947828_._9_._peg_._3648 or 947828_._9_._peg_._829 or 947828_._9_._peg_._970 or 947828_._9_._peg_._989)

26. D-gluconate transport via proton symport, reversible
   H+ [extracellular] + GLCN [extracellular] ⇌ H+ [cytosol] + GLCN [cytosol]
   Genes: 947828_._9_._peg_._222 or 947828_._9_._peg_._223

27. Ammonia transport via diffusion
   NH3 [extracellular] ⇌ NH3 [cytosol]
   Genes: 947828_._9_._peg_._2586 or 947828_._9_._peg_._2587

28. hexanesulfonate transport via ABC system
   H2O [cytosol] + ATP [cytosol] + hexanesulfonate [extracellular] → ADP [cytosol] + Phosphate [cytosol] + H+ [cytosol] + hexanesulfonate [cytosol]
   Genes: 947828_._9_._peg_._1412

29. iron (II) transport via ABC system
   H2O [cytosol] + ATP [cytosol] + Fe2+ [extracellular] → ADP [cytosol] + Phosphate [cytosol] + H+ [cytosol] + Fe2+ [cytosol]
   Genes: 947828_._9_._peg_._609 or 947828_._9_._peg_._610

30. oligopeptide-transporting ATPase, EC 3.6.3.23, 3.A.1.5.-
   H2O [cytosol] + ATP [cytosol] + Gly-Met [extracellular] → ADP [cytosol] + Phosphate [cytosol] + H+ [cytosol] + Gly-Met [cytosol]
   Genes: (947828_._9_._peg_._247 or 947828_._9_._peg_._248 or 947828_._9_._peg_._825) or (947828_._9_._peg_._246 or 947828_._9_._peg_._697 or 947828_._9_._peg_._827 or 947828_._9_._peg_._828) or (947828_._9_._peg_._249 or 947828_._9_._peg_._694 or 947828_._9_._peg_._695 or 947828_._9_._peg_._826) or (947828_._9_._peg_._1901 or 947828_._9_._peg_._1902 or 947828_._9_._peg_._245 or 947828_._9_._peg_._3418 or 947828_._9_._peg_._3419 or 947828_._9_._peg_._3420 or 947828_._9_._peg_._3629 or 947828_._9_._peg_._3648 or 947828_._9_._peg_._829 or 947828_._9_._peg_._970 or 947828_._9_._peg_._989)

31. phosphate-transporting ATPase, EC 3.6.3.27, 3.A.1.7.-, 7.3.2.1
   H2O [cytosol] + ATP [cytosol] + Phosphate [extracellular] ⇌ ADP [cytosol] + 2 Phosphate [cytosol] + H+ [cytosol]
   Genes: (947828_._9_._peg_._2996 or 947828_._9_._peg_._2997 or 947828_._9_._peg_._3544) and (947828_._9_._peg_._2999 or 947828_._9_._peg_._3000) and (947828_._9_._peg_._3001 or 947828_._9_._peg_._3003 or 947828_._9_._peg_._3004 or 947828_._9_._peg_._3005 or 947828_._9_._peg_._3006 or 947828_._9_._peg_._3007) and 947828_._9_._peg_._2998

32. nonpolar-amino-acid-transporting ATPase, EC 3.6.3.22
   H2O [cytosol] + ATP [cytosol] + L-Methionine [extracellular] → ADP [cytosol] + Phosphate [cytosol] + L-Methionine [cytosol] + H+ [cytosol]
   Genes: (947828_._9_._peg_._2058 or 947828_._9_._peg_._3374 or 947828_._9_._peg_._3375) and 947828_._9_._peg_._3381

33. cytochrome oxidase bo3 (ubiquinol-8: 2.5 protons)
   0.5 O2 [cytosol] + 2.5 H+ [cytosol] + Ubiquinol-8 [cytosol] → H2O [cytosol] + 2.5 H+ [extracellular] + Ubiquinone-8 [cytosol]
   Genes: (947828_._9_._peg_._1033 or 947828_._9_._peg_._3322 or 947828_._9_._peg_._3323 or 947828_._9_._peg_._3324 or 947828_._9_._peg_._3325 or 947828_._9_._peg_._3326) and (947828_._9_._peg_._1034 or 947828_._9_._peg_._1035 or 947828_._9_._peg_._3322 or 947828_._9_._peg_._3323 or 947828_._9_._peg_._3324 or 947828_._9_._peg_._3325 or 947828_._9_._peg_._3326)

34. Choline ABC transport
   H2O [cytosol] + ATP [cytosol] + Choline sulfate [extracellular] → ADP [cytosol] + Phosphate [cytosol] + H+ [cytosol] + Choline sulfate [cytosol]
   Genes: 947828_._9_._peg_._2607 or 947828_._9_._peg_._2608

35. zinc transport via ABC system, EC 3.A.1.15.-, 7.2.2.s
   H2O [cytosol] + ATP [cytosol] + Zn2+ [extracellular] → ADP [cytosol] + Phosphate [cytosol] + Zn2+ [cytosol] + H+ [cytosol]
   Genes: 947828_._9_._peg_._251 or 947828_._9_._peg_._252

36. choline transport via ABC system
   H2O [cytosol] + ATP [cytosol] + Choline [extracellular] → ADP [cytosol] + Phosphate [cytosol] + H+ [cytosol] + Choline [cytosol]
   Genes: 947828_._9_._peg_._2607 or 947828_._9_._peg_._2608

37. oligopeptide-transporting ATPase, EC 3.6.3.23, 3.A.1.5.-
   H2O [cytosol] + ATP [cytosol] + ala-L-asp-L [extracellular] → ADP [cytosol] + Phosphate [cytosol] + H+ [cytosol] + ala-L-asp-L [cytosol]
   Genes: (947828_._9_._peg_._247 or 947828_._9_._peg_._248 or 947828_._9_._peg_._825) or (947828_._9_._peg_._246 or 947828_._9_._peg_._697 or 947828_._9_._peg_._827 or 947828_._9_._peg_._828) or (947828_._9_._peg_._249 or 947828_._9_._peg_._694 or 947828_._9_._peg_._695 or 947828_._9_._peg_._826) or (947828_._9_._peg_._1901 or 947828_._9_._peg_._1902 or 947828_._9_._peg_._245 or 947828_._9_._peg_._3418 or 947828_._9_._peg_._3419 or 947828_._9_._peg_._3420 or 947828_._9_._peg_._3629 or 947828_._9_._peg_._3648 or 947828_._9_._peg_._829 or 947828_._9_._peg_._970 or 947828_._9_._peg_._989)

38. melibiose transport in via symport
   H+ [extracellular] + Melibiose [extracellular] ⇌ H+ [cytosol] + Melibiose [cytosol]
   Genes: 947828_._9_._peg_._598 or 947828_._9_._peg_._599 or 947828_._9_._peg_._600

39. ethanesulfonate transport via ABC system
   H2O [cytosol] + ATP [cytosol] + ethanesulfonate [extracellular] → ADP [cytosol] + Phosphate [cytosol] + H+ [cytosol] + ethanesulfonate [cytosol]
   Genes: 947828_._9_._peg_._1412

40. ATP phosphohydrolase (taurine-importing), EC 3.6.3.36, 3.A.1.17.-
   H2O [cytosol] + ATP [cytosol] + Taurine [extracellular] → ADP [cytosol] + Phosphate [cytosol] + H+ [cytosol] + Taurine [cytosol]
   Genes: 947828_._9_._peg_._1412

41. Gly-Phe ABC transporters, EC 3.A.1.5.-
   H2O [cytosol] + ATP [cytosol] + Gly-Phe [extracellular] → ADP [cytosol] + Phosphate [cytosol] + H+ [cytosol] + Gly-Phe [cytosol]
   Genes: (947828_._9_._peg_._247 or 947828_._9_._peg_._248 or 947828_._9_._peg_._825) or (947828_._9_._peg_._246 or 947828_._9_._peg_._697 or 947828_._9_._peg_._827 or 947828_._9_._peg_._828) or (947828_._9_._peg_._249 or 947828_._9_._peg_._694 or 947828_._9_._peg_._695 or 947828_._9_._peg_._826) or (947828_._9_._peg_._1901 or 947828_._9_._peg_._1902 or 947828_._9_._peg_._245 or 947828_._9_._peg_._3418 or 947828_._9_._peg_._3419 or 947828_._9_._peg_._3420 or 947828_._9_._peg_._3629 or 947828_._9_._peg_._3648 or 947828_._9_._peg_._829 or 947828_._9_._peg_._970 or 947828_._9_._peg_._989)

42. D-xylose transport in via proton symport
   H+ [extracellular] + Xylose [extracellular] ⇌ H+ [cytosol] + Xylose [cytosol]
   Genes: 947828_._9_._peg_._2495

43. D-methionine transport via ABC system, EC 7.4.2.j
   H2O [cytosol] + ATP [cytosol] + D-Methionine [extracellular] → ADP [cytosol] + Phosphate [cytosol] + H+ [cytosol] + D-Methionine [cytosol]
   Genes: (947828_._9_._peg_._2058 or 947828_._9_._peg_._3374 or 947828_._9_._peg_._3375) and 947828_._9_._peg_._3381

44. Butyro-betaine ABC transport
   H2O [cytosol] + ATP [cytosol] + Butyro-betaine [extracellular] → ADP [cytosol] + Phosphate [cytosol] + H+ [cytosol] + Butyro-betaine [cytosol]
   Genes: (947828_._9_._peg_._1647 or 947828_._9_._peg_._1648 or 947828_._9_._peg_._959 or 947828_._9_._peg_._960) and (947828_._9_._peg_._1649 or 947828_._9_._peg_._1650 or 947828_._9_._peg_._1651 or 947828_._9_._peg_._1652 or 947828_._9_._peg_._956) and (947828_._9_._peg_._1649 or 947828_._9_._peg_._1650 or 947828_._9_._peg_._1651 or 947828_._9_._peg_._1652 or 947828_._9_._peg_._957 or 947828_._9_._peg_._958)

45. Gly-Cys ABC transporters, EC 3.A.1.5.-
   H2O [cytosol] + ATP [cytosol] + Gly-Cys [extracellular] → ADP [cytosol] + Phosphate [cytosol] + H+ [cytosol] + Gly-Cys [cytosol]
   Genes: (947828_._9_._peg_._247 or 947828_._9_._peg_._248 or 947828_._9_._peg_._825) or (947828_._9_._peg_._246 or 947828_._9_._peg_._697 or 947828_._9_._peg_._827 or 947828_._9_._peg_._828) or (947828_._9_._peg_._249 or 947828_._9_._peg_._694 or 947828_._9_._peg_._695 or 947828_._9_._peg_._826) or (947828_._9_._peg_._1901 or 947828_._9_._peg_._1902 or 947828_._9_._peg_._245 or 947828_._9_._peg_._3418 or 947828_._9_._peg_._3419 or 947828_._9_._peg_._3420 or 947828_._9_._peg_._3629 or 947828_._9_._peg_._3648 or 947828_._9_._peg_._829 or 947828_._9_._peg_._970 or 947828_._9_._peg_._989)

46. Xanthine ion-coupled transport, EC 2.A.40.-.-
   H+ [extracellular] + XAN [extracellular] ⇌ H+ [cytosol] + XAN [cytosol]
   Genes: 947828_._9_._peg_._3274

47. oligopeptide-transporting ATPase, EC 3.6.3.23, 3.A.1.5.-
   H2O [cytosol] + ATP [cytosol] + Gly-Gln [extracellular] → ADP [cytosol] + Phosphate [cytosol] + H+ [cytosol] + Gly-Gln [cytosol]
   Genes: (947828_._9_._peg_._247 or 947828_._9_._peg_._248 or 947828_._9_._peg_._825) or (947828_._9_._peg_._246 or 947828_._9_._peg_._697 or 947828_._9_._peg_._827 or 947828_._9_._peg_._828) or (947828_._9_._peg_._249 or 947828_._9_._peg_._694 or 947828_._9_._peg_._695 or 947828_._9_._peg_._826) or (947828_._9_._peg_._1901 or 947828_._9_._peg_._1902 or 947828_._9_._peg_._245 or 947828_._9_._peg_._3418 or 947828_._9_._peg_._3419 or 947828_._9_._peg_._3420 or 947828_._9_._peg_._3629 or 947828_._9_._peg_._3648 or 947828_._9_._peg_._829 or 947828_._9_._peg_._970 or 947828_._9_._peg_._989)

48. riboflavin transport in via proton symport
   H+ [extracellular] + Riboflavin [extracellular] ⇌ H+ [cytosol] + Riboflavin [cytosol]
   Genes: 947828_._9_._peg_._3694

49. ATP phosphohydrolase (disaccharide-importing), EC 3.6.3.18
   H2O [cytosol] + ATP [cytosol] + Amylotriose [extracellular] → ADP [cytosol] + Phosphate [cytosol] + H+ [cytosol] + Amylotriose [cytosol]
   Genes: 947828_._9_._peg_._3091

Subsystem: Transport